# Glycerophospholipid metabolism - Agrobacterium tumefaciens S33
KEGG pathway ata00564
Organism: Agrobacterium tumefaciens S33 (Prokaryotes > Bacteria > Alphaproteobacteria > Agrobacterium)
Projected from a reference pathway through KEGG orthologs, so not all of it need apply to this organism.
Class: Metabolism > Lipid metabolism

[Phosphatidylcholine (PC) biosynthesis, PE => PC (module M00091, complete in this genome)]
1) Phosphatidylethanolamine => Phosphatidyl-N-methylethanolamine. S-Adenosyl-L-methionine + Phosphatidylethanolamine <=> S-Adenosyl-L-homocysteine + Phosphatidyl-N-methylethanolamine (R02056, EC 2.1.1.17). Catalysed by phosphatidylethanolamine/phosphatidyl-N-methylethanolamine N-methyltransferase: AWN88_01940, AWN88_21050.
2) Phosphatidyl-N-methylethanolamine => Phosphatidyl-N-dimethylethanolamine. S-Adenosyl-L-methionine + Phosphatidyl-N-methylethanolamine <=> S-Adenosyl-L-homocysteine + Phosphatidyl-N-dimethylethanolamine (R03424, EC 2.1.1.71). Catalysed by phosphatidylethanolamine/phosphatidyl-N-methylethanolamine N-methyltransferase: AWN88_01940, AWN88_21050.
3) Phosphatidyl-N-dimethylethanolamine => Phosphatidylcholine. S-Adenosyl-L-methionine + Phosphatidyl-N-dimethylethanolamine <=> S-Adenosyl-L-homocysteine + Phosphatidylcholine (R01320, EC 2.1.1.71). Catalysed by phosphatidylethanolamine/phosphatidyl-N-methylethanolamine N-methyltransferase: AWN88_01940, AWN88_21050.

[Phosphatidylethanolamine (PE) biosynthesis, PA => PS => PE (module M00093, complete in this genome)]
1) Phosphatidate => CDP-diacylglycerol. CTP + Phosphatidate <=> Diphosphate + CDP-diacylglycerol (R01799, EC 2.7.7.41). Catalysed by phosphatidate cytidylyltransferase: AWN88_12205.
2) CDP-diacylglycerol => Phosphatidylserine. CDP-diacylglycerol + L-Serine <=> CMP + Phosphatidylserine (R01800, EC 2.7.8.8). Catalysed by CDP-diacylglycerol---serine O-phosphatidyltransferase: AWN88_24895.
3) Phosphatidylserine => Phosphatidylethanolamine. Phosphatidylserine <=> Phosphatidylethanolamine + CO2 (R02055, EC 4.1.1.65). Catalysed by phosphatidylserine decarboxylase: AWN88_24900.

[Further reactions]
- 1,2-Diacyl-sn-glycerol => Phosphatidate. ATP + 1,2-Diacyl-sn-glycerol <=> ADP + Phosphatidate (R02240, EC 2.7.1.107). Catalysed by diacylglycerol kinase (ATP): AWN88_14660.
- 1,2-Diacyl-sn-glycerol => Diacylglycerylhomoserine. 1,2-Diacyl-sn-glycerol + S-Adenosyl-L-methionine <=> Diacylglycerylhomoserine + 5'-Methylthioadenosine (R09072). Catalysed by S-adenosylmethionine-diacylglycerol 3-amino-3-carboxypropyl transferase: AWN88_15565.
- Diacylglycerylhomoserine => Diacylglyceryl-N,N,N-trimethylhomoserine. Diacylglycerylhomoserine + 3 S-Adenosyl-L-methionine <=> Diacylglyceryl-N,N,N-trimethylhomoserine + 3 S-Adenosyl-L-homocysteine (R09073). Catalysed by S-adenosylmethionine-diacylgycerolhomoserine-N-methlytransferase: AWN88_15570.
- sn-Glycero-3-phosphocholine => sn-Glycerol 3-phosphate + Choline. sn-Glycero-3-phosphocholine + H2O <=> Choline + sn-Glycerol 3-phosphate (R01030, EC 3.1.4.46). Catalysed by glycerophosphoryl diester phosphodiesterase: AWN88_02080.
- sn-Glycerol 3-phosphate <=> Glycerone phosphate. sn-Glycerol 3-phosphate + NAD+ <=> Glycerone phosphate + NADH + H+ (R00842, EC 1.1.1.94). Catalysed by glycerol-3-phosphate dehydrogenase (NAD(P)+): AWN88_18125.
- 1-Acyl-sn-glycerol 3-phosphate => Phosphatidate. Phosphatidate + CoA <=> 1-Acyl-sn-glycerol 3-phosphate + Acyl-CoA (R02241, EC 2.3.1.51). Catalysed by 1-acyl-sn-glycerol-3-phosphate acyltransferase: AWN88_08425.
- sn-Glycerol 3-phosphate <=> Glycerone phosphate. sn-Glycerol 3-phosphate + NADP+ <=> Glycerone phosphate + NADPH + H+ (R00844, EC 1.1.1.94). Catalysed by glycerol-3-phosphate dehydrogenase (NAD(P)+): AWN88_18125.
- sn-Glycerol 3-phosphate <=> Glycerone phosphate. sn-Glycerol 3-phosphate + FAD <=> Glycerone phosphate + FADH2 (R00848, EC 1.1.5.3). Catalysed by glycerol-3-phosphate dehydrogenase: AWN88_09410, AWN88_06395, AWN88_06500, AWN88_08575.
- sn-Glycerol 3-phosphate => 1-Acyl-sn-glycerol 3-phosphate. Acyl phosphate + sn-Glycerol 3-phosphate <=> 1-Acyl-sn-glycerol 3-phosphate + Orthophosphate (R12241, EC 2.3.1.275). Catalysed by acyl phosphate:glycerol-3-phosphate acyltransferase: AWN88_11855.
- Ethanolamine <=> Acetaldehyde. Ethanolamine <=> Acetaldehyde + Ammonia (R00749, EC 4.3.1.7). Catalysed by ethanolamine ammonia-lyase large subunit: AWN88_01675; ethanolamine ammonia-lyase small subunit: AWN88_01680.
- sn-Glycero-3-phosphoethanolamine => Ethanolamine + sn-Glycerol 3-phosphate. sn-Glycero-3-phosphoethanolamine + H2O <=> Ethanolamine + sn-Glycerol 3-phosphate (R01470, EC 3.1.4.46). Catalysed by glycerophosphoryl diester phosphodiesterase: AWN88_02080.
- CDP-diacylglycerol => Phosphatidylglycerophosphate. CDP-diacylglycerol + sn-Glycerol 3-phosphate <=> CMP + Phosphatidylglycerophosphate (R01801, EC 2.7.8.5). Catalysed by CDP-diacylglycerol---glycerol-3-phosphate 3-phosphatidyltransferase: AWN88_25215.
- Phosphatidylglycerol => Cardiolipin. 2 Phosphatidylglycerol <=> Cardiolipin + Glycerol (R07390, EC 2.7.8.-). Catalysed by cardiolipin synthase A/B: AWN88_17310.
- Phosphatidylglycerol => Cardiolipin. Phosphatidylglycerol + Phosphatidylethanolamine <=> Cardiolipin + Ethanolamine (R11062, EC 2.7.8.-). Catalysed by cardiolipin synthase C: AWN88_13145.
- CDP-diacylglycerol => Phosphatidylcholine. CDP-diacylglycerol + Choline <=> CMP + Phosphatidylcholine (R05794, EC 2.7.8.24). Catalysed by phosphatidylcholine synthase: AWN88_13900.

[Other genes on the map]
- AWN88_06445: lysophospholipase [K01048; EC 3.1.1.5]

[Modules complete in this genome]
- Phosphatidylcholine (PC) biosynthesis, PE => PC (M00091)
- Phosphatidylethanolamine (PE) biosynthesis, PA => PS => PE (M00093)
